Sulfur metabolism in [Ruminococcus] lactaris
Subsystem of 46228.9 (emmamglass/ProbioticsAndWomensHealth), a genome-scale metabolic model of [Ruminococcus] lactaris. It holds 4 reactions and 4 genes.
The model file names no subsystems; reactions are grouped by the subsystem or pathway that their identifiers have in BiGG, VMH, KEGG or MetaCyc, so a group may be only a fragment of its pathway.
The model names genes by KEGG entries, such as rto:RTO_19530. These are probably homologs, not this organism's own genes.

- H2O + 3-phosphoadenylylsulfate => Phosphate + APS in the cytosol. 3'-Phospho-5'-Adenylyl Sulfate 3'-Phosphohydrolase (EC 3.1.3.7), encoded by rto:RTO_19530 or rbi:RB2501_01710.
- Alkanesulfonate + O2 + FMNH2 <=> H2O + FMN + Sulfite + RCHO in the cytosol. alkanesulfonate, reduced-FMN:oxygen oxidoreductase (EC 1.14.14.5), encoded by ble:BleG1_0419.
- 3-phosphoadenylylsulfate + trdrd <=> Adenosine 3-5-bisphosphate + H+ + Sulfite + trdox in the cytosol. Phosphoadenylyl-Sulfate Reductase (Thioredoxin) (EC 1.8.4.8), encoded by acac:EYQ97_16365.
- H2O + Homocysteine => NH3 + H+ + 2-Oxobutyrate + H2S in the cytosol. L-Homocysteine Hydrogen-Sulfide-Lyase (Deaminating; 2-Oxobutanoate-Forming) (EC 4.4.1.2), no gene assigned.